Transport, periplasmatic in Bacteroides caccae CL03T12C61 (part 2 of 3)
Subsystem of AGORA2 Bacteroides caccae CL03T12C61, a genome-scale metabolic model of Bacteroides caccae CL03T12C61, version 2.01. It holds 659 reactions.

- Deaminated Amiodarone (M5) [extracellular space] <-> Deaminated Amiodarone (M5) [periplasm]. Deaminated Amiodarone (M5) diffusion extracellular to periplasm, no gene assigned.
- 2-deoxyadenosine [extracellular space] <-> 2-deoxyadenosine [periplasm]. 2-deoxyadenosine diffusion extracellular to periplasm, no gene assigned.
- 2-deoxyadenosine [periplasm] + H+ [periplasm] <-> 2-deoxyadenosine [cytosol] + H+ [cytosol]. deoxyadenosine transport in via proton symport reversible, periplasmatic, no gene assigned.
- Diclofenac Acyl Glucuronide [extracellular space] <-> Diclofenac Acyl Glucuronide [periplasm]. Diclofenac Acyl Glucuronide diffusion extracellular to periplasm, no gene assigned.
- Diclofenac [extracellular space] <-> Diclofenac [periplasm]. Diclofenac diffusion extracellular to periplasm, no gene assigned.
- deoxycholic acid [extracellular space] <-> deoxycholic acid [periplasm]. deoxycholic acid diffusion extracellular to periplasm, no gene assigned.
- Deoxycytidine [extracellular space] <-> Deoxycytidine [periplasm]. Deoxycytidine diffusion extracellular to periplasm, no gene assigned.
- Deoxycytidine [periplasm] + H+ [periplasm] <-> Deoxycytidine [cytosol] + H+ [cytosol]. deoxycytidine transport in via proton symport reversible, periplasmatic, no gene assigned.
- Di-N-Desethylamiodarone Glucuronide Conjugate (DDEA_Glc) [extracellular space] <-> Di-N-Desethylamiodarone Glucuronide Conjugate (DDEA_Glc) [periplasm]. Di-N-Desethylamiodarone Glucuronide Conjugate (DDEA_Glc)  diffusion extracellular to periplasm, no gene assigned.
- Di-N-Desethylamiodarone (DDEA) [extracellular space] <-> Di-N-Desethylamiodarone (DDEA) [periplasm]. Di-N-Desethylamiodarone (DDEA)  diffusion extracellular to periplasm, no gene assigned.
- Desmethylastemozole Glucuronide [extracellular space] <-> Desmethylastemozole Glucuronide [periplasm]. Desmethylastemozole Glucuronide diffusion extracellular to periplasm, no gene assigned.
- Desmethylastemizole [extracellular space] <-> Desmethylastemizole [periplasm]. Desmethylastemizole diffusion extracellular to periplasm, no gene assigned.
- Dextrin [extracellular space] <-> Dextrin [periplasm]. Dextrin diffusion extracellular to periplasm, no gene assigned.
- ATP [cytosol] + Dextrin [periplasm] + H2O [cytosol] -> ADP [cytosol] + Dextrin [cytosol] + H+ [cytosol] + phosphate [cytosol]. Dextrin uptake via ABC transporter, periplasmatic, no gene assigned.
- Gemcitabine [extracellular space] <-> Gemcitabine [periplasm]. Gemcitabine diffusion extracellular to periplasm, no gene assigned.
- ATP [cytosol] + Gemcitabine [periplasm] + H2O [cytosol] -> ADP [cytosol] + Gemcitabine [cytosol] + H+ [cytosol] + phosphate [cytosol]. Gemcitabine (2,2-difluorodeoxycytidine) Purine nucleoside ABC transporter, periplasmatic, no gene assigned.
- 2,2-Difluorodeoxyuridine [cytosol] -> 2,2-Difluorodeoxyuridine [periplasm]. 2,2-Difluorodeoxyuridine export, periplasmatic, no gene assigned.
- 2,2-Difluorodeoxyuridine [extracellular space] <-> 2,2-Difluorodeoxyuridine [periplasm]. 2,2-Difluorodeoxyuridine diffusion extracellular to periplasm, no gene assigned.
- glycochenodeoxycholate [extracellular space] <-> glycochenodeoxycholate [periplasm]. glycochenodeoxycholate diffusion extracellular to periplasm, no gene assigned.
- Deoxyguanosine [extracellular space] <-> Deoxyguanosine [periplasm]. Deoxyguanosine diffusion extracellular to periplasm, no gene assigned.
- Deoxyguanosine [periplasm] + H+ [periplasm] -> Deoxyguanosine [cytosol] + H+ [cytosol]. deoxyguanosine transport in via proton symport, periplasmatic, no gene assigned.
- Digoxin 16-Glucuronide [extracellular space] <-> Digoxin 16-Glucuronide [periplasm]. Digoxin 16-Glucuronide diffusion extracellular to periplasm, no gene assigned.
- Digoxin [extracellular space] <-> Digoxin [periplasm]. Digoxin diffusion extracellular to periplasm, no gene assigned.
- Deoxyinosine [extracellular space] <-> Deoxyinosine [periplasm]. Deoxyinosine diffusion extracellular to periplasm, no gene assigned.
- Deoxyinosine [periplasm] + H+ [periplasm] -> Deoxyinosine [cytosol] + H+ [cytosol]. deoxyinosine transport in via proton symport, periplasmatic, no gene assigned.
- Deleobuvir Glucuronide [extracellular space] <-> Deleobuvir Glucuronide [periplasm]. Deleobuvir Glucuronide diffusion extracellular to periplasm, no gene assigned.
- Deleobuvir [extracellular space] <-> Deleobuvir [periplasm]. Deleobuvir diffusion extracellular to periplasm, no gene assigned.
- 5-O-Desmethyl Donepezil [extracellular space] <-> 5-O-Desmethyl Donepezil [periplasm]. 5-O-Desmethyl Donepezil diffusion extracellular to periplasm, no gene assigned.
- 6-O-Desmethyldonepezil [extracellular space] <-> 6-O-Desmethyldonepezil [periplasm]. 6-O-Desmethyldonepezil diffusion extracellular to periplasm, no gene assigned.
- Donepezil Metabolite M11 [extracellular space] <-> Donepezil Metabolite M11 [periplasm]. Donepezil Metabolite M11 diffusion extracellular to periplasm, no gene assigned.
- Donepezil Metabolite M12 [extracellular space] <-> Donepezil Metabolite M12 [periplasm]. Donepezil Metabolite M12 diffusion extracellular to periplasm, no gene assigned.
- Donepezil Metabolite M13 [extracellular space] <-> Donepezil Metabolite M13 [periplasm]. Donepezil Metabolite M13 diffusion extracellular to periplasm, no gene assigned.
- Donepezil Metabolite M14 [extracellular space] <-> Donepezil Metabolite M14 [periplasm]. Donepezil Metabolite M14 diffusion extracellular to periplasm, no gene assigned.
- Donepezil Metabolite M9 [extracellular space] <-> Donepezil Metabolite M9 [periplasm]. Donepezil Metabolite M9 diffusion extracellular to periplasm, no gene assigned.
- Etravarine Dihydroxylated Glucuronide [extracellular space] <-> Etravarine Dihydroxylated Glucuronide [periplasm]. Etravarine Dihydroxylated Glucuronide diffusion extracellular to periplasm, no gene assigned.
- Etravarine Dihydroxylated (M4, M5, M6) [extracellular space] <-> Etravarine Dihydroxylated (M4, M5, M6) [periplasm]. Etravarine Dihydroxylated (M4, M5, M6) diffusion extracellular to periplasm, no gene assigned.
- Dihydroxyvoriconazole Glucuronide [extracellular space] <-> Dihydroxyvoriconazole Glucuronide [periplasm]. Dihydroxyvoriconazole Glucuronide diffusion extracellular to periplasm, no gene assigned.
- Dihydroxyvoriconazole [extracellular space] <-> Dihydroxyvoriconazole [periplasm]. Dihydroxyvoriconazole diffusion extracellular to periplasm, no gene assigned.
- disialyl-T antigen [extracellular space] <-> disialyl-T antigen [periplasm]. disialyl-T antigen diffusion extracellular to periplasm, no gene assigned.
- Deoxyuridine [extracellular space] <-> Deoxyuridine [periplasm]. Deoxyuridine diffusion extracellular to periplasm, no gene assigned.
- Deoxyuridine [periplasm] + H+ [periplasm] -> Deoxyuridine [cytosol] + H+ [cytosol]. deoxyuridine transport in via proton symport, periplasmatic, no gene assigned.
- Dextrorphan O-Glucuronide [extracellular space] <-> Dextrorphan O-Glucuronide [periplasm]. Dextrorphan O-Glucuronide diffusion extracellular to periplasm, no gene assigned.
- Dextrorphan [extracellular space] <-> Dextrorphan [periplasm]. Dextrorphan diffusion extracellular to periplasm, no gene assigned.
- Efavirenz Glucuronide [extracellular space] <-> Efavirenz Glucuronide [periplasm]. Efavirenz Glucuronide diffusion extracellular to periplasm, no gene assigned.
- Efavirenz [extracellular space] <-> Efavirenz [periplasm]. Efavirenz diffusion extracellular to periplasm, no gene assigned.
- Eltrombopag Glucuronide (M2) [extracellular space] <-> Eltrombopag Glucuronide (M2) [periplasm]. Eltrombopag Glucuronide (M2) diffusion extracellular to periplasm, no gene assigned.
- Eltrombopag M3 (Glucuronide Conjugate) [extracellular space] <-> Eltrombopag M3 (Glucuronide Conjugate) [periplasm]. Eltrombopag M3 (Glucuronide Conjugate) diffusion extracellular to periplasm, no gene assigned.
- Eltrombopag M4 (Glucuronide Conjugate) [extracellular space] <-> Eltrombopag M4 (Glucuronide Conjugate) [periplasm]. Eltrombopag M4 (Glucuronide Conjugate) diffusion extracellular to periplasm, no gene assigned.
- Eltrombopag [extracellular space] <-> Eltrombopag [periplasm]. Eltrombopag diffusion extracellular to periplasm, no gene assigned.
- 17beta-estradiol 3-glucosiduronic acid [extracellular space] <-> 17beta-estradiol 3-glucosiduronic acid [periplasm]. 17beta-estradiol 3-glucosiduronic acid diffusion extracellular to periplasm, no gene assigned.
- Estradiol c [extracellular space] <-> Estradiol c [periplasm]. estradiol diffusion extracellular to periplasm, no gene assigned.
- 16-Glucuronide-estriol [extracellular space] <-> 16-Glucuronide-estriol [periplasm]. 16-Glucuronide-estriol diffusion extracellular to periplasm, no gene assigned.
- Estriol c [extracellular space] <-> Estriol c [periplasm]. estriol diffusion extracellular to periplasm, no gene assigned.
- estrone 3-glucosiduronic acid [extracellular space] <-> estrone 3-glucosiduronic acid [periplasm]. estrone 3-glucosiduronic acid diffusion extracellular to periplasm, no gene assigned.
- Estrone cytosol [extracellular space] <-> Estrone cytosol [periplasm]. estrone diffusion extracellular to periplasm, no gene assigned.
- Ezetimibe Glucuronide [extracellular space] <-> Ezetimibe Glucuronide [periplasm]. Ezetimibe Glucuronide diffusion extracellular to periplasm, no gene assigned.
- Ezetimibe [extracellular space] <-> Ezetimibe [periplasm]. Ezetimibe diffusion extracellular to periplasm, no gene assigned.
- F1alpha [extracellular space] <-> F1alpha [periplasm]. F1alpha diffusion extracellular to periplasm, no gene assigned.
- Fe2+ [extracellular space] <-> Fe2+ [periplasm]. Fe2+ diffusion extracellular to periplasm, no gene assigned.
- ATP [cytosol] + Fe2+ [periplasm] + H2O [cytosol] -> ADP [cytosol] + Fe2+ [cytosol] + H+ [cytosol] + phosphate [cytosol]. iron (II) transport via ABC system, periplasmatic, no gene assigned.
- Fe3+ [extracellular space] <-> Fe3+ [periplasm]. Fe3+ diffusion extracellular to periplasm, no gene assigned.
- ATP [cytosol] + Fe3+ [periplasm] + H2O [cytosol] -> ADP [cytosol] + Fe3+ [cytosol] + H+ [cytosol] + phosphate [cytosol]. iron (III) transport via ABC system, periplasmatic (EC 3.6.3.30), no gene assigned.
- Folate [extracellular space] <-> Folate [periplasm]. Folate diffusion extracellular to periplasm, no gene assigned.
- ATP [cytosol] + Folate [periplasm] + H2O [cytosol] -> ADP [cytosol] + Folate [cytosol] + H+ [cytosol] + phosphate [cytosol]. Folate transport via ECF transporter, periplasmatic, no gene assigned.
- Formate [extracellular space] <-> Formate [periplasm]. Formate diffusion extracellular to periplasm, no gene assigned.
- Formate [periplasm] <-> Formate [cytosol]. formate transport via diffusion, periplasmatic, no gene assigned.
- D-Fructose [extracellular space] <-> D-Fructose [periplasm]. D-Fructose diffusion extracellular to periplasm, no gene assigned.
- D-Fructose [periplasm] + H+ [periplasm] <-> D-Fructose [cytosol] + H+ [cytosol]. D-fructose transport in via proton symport reversible, periplasmatic, no gene assigned.
- L-fucose [extracellular space] <-> L-fucose [periplasm]. L-fucose diffusion extracellular to periplasm, no gene assigned.
- 2 L-fucose [periplasm] + H+ [periplasm] <-> 2 L-fucose [cytosol] + H+ [cytosol]. L-fucose transport via proton symport (2 per proton), periplasmatic, no gene assigned.
- Fumarate [extracellular space] <-> Fumarate [periplasm]. Fumarate diffusion extracellular to periplasm, no gene assigned.
- Fumarate [periplasm] + H+ [periplasm] -> Fumarate [cytosol] + H+ [cytosol]. fumarate irreversible transport via symport, periplasmatic, no gene assigned.
- fluvstatin-glucuronide [extracellular space] <-> fluvstatin-glucuronide [periplasm]. fluvstatin-glucuronide diffusion extracellular to periplasm, no gene assigned.
- des-isopropyl-dihydro-fluvastatin-tetranor-glucuronide [extracellular space] <-> des-isopropyl-dihydro-fluvastatin-tetranor-glucuronide [periplasm]. des-isopropyl-dihydro-fluvastatin-tetranor-glucuronide diffusion extracellular to periplasm, no gene assigned.
- des-isopropyl-dihydro-fluvastatin-tetranor [extracellular space] <-> des-isopropyl-dihydro-fluvastatin-tetranor [periplasm]. des-isopropyl-dihydro-fluvastatin-tetranor diffusion extracellular to periplasm, no gene assigned.
- fluvastatin [extracellular space] <-> fluvastatin [periplasm]. fluvastatin diffusion extracellular to periplasm, no gene assigned.
- galactitol [extracellular space] <-> galactitol [periplasm]. galactitol diffusion extracellular to periplasm, no gene assigned.
- galactitol [periplasm] + Phosphoenolpyruvate [cytosol] -> Galactitol 1-phosphate [cytosol] + Pyruvate [cytosol]. Galactitol transport via PEP:Pyr PTS, periplasmatic, no gene assigned.
- H+ [periplasm] + Pyruvate [periplasm] <-> H+ [cytosol] + Pyruvate [cytosol]. Transport of Pyruvate Reversible via Proton Symport, periplasmatic, no gene assigned.
- D-Galacturonate [cytosol] + H+ [cytosol] <-> D-Galacturonate [periplasm] + H+ [periplasm]. galacturonate transport in via proton symport, periplasmatic, no gene assigned.
- D-Galacturonate [extracellular space] <-> D-Galacturonate [periplasm]. D-Galacturonate diffusion extracellular to periplasm, no gene assigned.
- D-Galactose [extracellular space] <-> D-Galactose [periplasm]. D-Galactose diffusion extracellular to periplasm, no gene assigned.
- ATP [cytosol] + D-Galactose [periplasm] + H2O [cytosol] -> ADP [cytosol] + D-Galactose [cytosol] + H+ [cytosol] + phosphate [cytosol]. D-galactose transport via ABC system, periplasmatic (EC 3.6.3.17), no gene assigned.
- D-Galactose [periplasm] <-> D-Galactose [cytosol]. Galactose Transport (Uniport), periplasmatic, no gene assigned.
- D-Glucosamine [extracellular space] <-> D-Glucosamine [periplasm]. D-Glucosamine diffusion extracellular to periplasm, no gene assigned.
- D-Glucosamine [periplasm] + H+ [periplasm] <-> D-Glucosamine [cytosol] + H+ [cytosol]. glucosamine transport (proton symport), periplasmatic, no gene assigned.
- gamma-butyrobetaine [extracellular space] <-> gamma-butyrobetaine [periplasm]. gamma-butyrobetaine diffusion extracellular to periplasm, no gene assigned.
- ATP [cytosol] + gamma-butyrobetaine [periplasm] + H2O [cytosol] -> ADP [cytosol] + gamma-butyrobetaine [cytosol] + H+ [cytosol] + phosphate [cytosol]. gbbtn[c] ABC transport, periplasmatic, no gene assigned.
- glycolaldehyde [extracellular space] <-> glycolaldehyde [periplasm]. glycolaldehyde diffusion extracellular to periplasm, no gene assigned.
- glycolaldehyde [periplasm] <-> glycolaldehyde [cytosol]. Glycoaldehydye reversible transport, periplasmatic, no gene assigned.
- glycocholate [extracellular space] <-> glycocholate [periplasm]. Glycocholate diffusion extracellular to periplasm, no gene assigned.
- glucuronide-conjugate of 3-methoxy-acetaminophen [extracellular space] <-> glucuronide-conjugate of 3-methoxy-acetaminophen [periplasm]. glucuronide-conjugate of 3-methoxy-acetaminophen diffusion extracellular to periplasm, no gene assigned.
- D-glucuronate [extracellular space] <-> D-glucuronate [periplasm]. D-glucuronate diffusion extracellular to periplasm, no gene assigned.
- D-glucuronate [periplasm] + H+ [periplasm] <-> D-glucuronate [cytosol] + H+ [cytosol]. glucuronate transport in via proton symport, periplasmatic, no gene assigned.
- D-glucose [extracellular space] <-> D-glucose [periplasm]. D-glucose diffusion extracellular to periplasm, no gene assigned.
- ATP [cytosol] + D-glucose [periplasm] + H2O [cytosol] -> ADP [cytosol] + D-glucose [cytosol] + H+ [cytosol] + phosphate [cytosol]. D-glucose transport via ABC system, periplasmatic (EC 3.6.3.17), no gene assigned.
- L-glutamine [extracellular space] <-> L-glutamine [periplasm]. L-glutamine diffusion extracellular to periplasm, no gene assigned.
- L-glutamine [periplasm] + H+ [periplasm] <-> L-glutamine [cytosol] + H+ [cytosol]. L-glutamine reversible transport via proton symport, periplasmatic, no gene assigned.
- Galantamine Glucuronide [extracellular space] <-> Galantamine Glucuronide [periplasm]. Galantamine Glucuronide diffusion extracellular to periplasm, no gene assigned.
- Galantamine [extracellular space] <-> Galantamine [periplasm]. Galantamine diffusion extracellular to periplasm, no gene assigned.
- L-glutamate [extracellular space] <-> L-glutamate [periplasm]. L-glutamate diffusion extracellular to periplasm, no gene assigned.
- L-glutamate [periplasm] + H+ [periplasm] <-> L-glutamate [cytosol] + H+ [cytosol]. L-glutamate transport via proton symport, reversible, periplasmatic, no gene assigned.
- glycine betaine [extracellular space] <-> glycine betaine [periplasm]. glycine betaine diffusion extracellular to periplasm, no gene assigned.
- ATP [cytosol] + glycine betaine [periplasm] + H2O [cytosol] -> ADP [cytosol] + glycine betaine [cytosol] + H+ [cytosol] + phosphate [cytosol]. Glycine betaine transport via ABC system, periplasmatic, no gene assigned.
- Glycine [extracellular space] <-> Glycine [periplasm]. Glycine diffusion extracellular to periplasm, no gene assigned.
- Gemfibrozil 1-O-Beta-Glucuronide [extracellular space] <-> Gemfibrozil 1-O-Beta-Glucuronide [periplasm]. Gemfibrozil 1-O-Beta-Glucuronide diffusion extracellular to periplasm, no gene assigned.
- M3 Glucuronide [extracellular space] <-> M3 Glucuronide [periplasm]. M3 Glucuronide diffusion extracellular to periplasm, no gene assigned.
- Gemfibrozil M3 (Benzoic Acid Metabolite) [extracellular space] <-> Gemfibrozil M3 (Benzoic Acid Metabolite) [periplasm]. Gemfibrozil M3 (Benzoic Acid Metabolite) diffusion extracellular to periplasm, no gene assigned.
- M2 Glucuronide [extracellular space] <-> M2 Glucuronide [periplasm]. M2 Glucuronide diffusion extracellular to periplasm, no gene assigned.
- Gemfibrozil M2 (Benzyl Alcohol Metabolite) [extracellular space] <-> Gemfibrozil M2 (Benzyl Alcohol Metabolite) [periplasm]. Gemfibrozil M2 (Benzyl Alcohol Metabolite) diffusion extracellular to periplasm, no gene assigned.
- M1 Glucuronide [extracellular space] <-> M1 Glucuronide [periplasm]. M1 Glucuronide diffusion extracellular to periplasm, no gene assigned.
- Gemfibrozil M1 (4-Ring Hydroxylated Metabolite) [extracellular space] <-> Gemfibrozil M1 (4-Ring Hydroxylated Metabolite) [periplasm]. Gemfibrozil M1 (4-Ring Hydroxylated Metabolite) diffusion extracellular to periplasm, no gene assigned.
- Gemfibrozil [extracellular space] <-> Gemfibrozil [periplasm]. Gemfibrozil diffusion extracellular to periplasm, no gene assigned.
- GlcNAc-alpha-1,4-Core 1 [extracellular space] <-> GlcNAc-alpha-1,4-Core 1 [periplasm]. GlcNAc-alpha-1,4-Core 1 diffusion extracellular to periplasm, no gene assigned.
- GlcNAc-alpha-1,4-Core 2 [extracellular space] <-> GlcNAc-alpha-1,4-Core 2 [periplasm]. GlcNAc-alpha-1,4-Core 2 diffusion extracellular to periplasm, no gene assigned.
- Guanosine [extracellular space] <-> Guanosine [periplasm]. Guanosine diffusion extracellular to periplasm, no gene assigned.
- Guanosine [periplasm] + H+ [periplasm] <-> Guanosine [cytosol] + H+ [cytosol]. Guanosine Transport in via Proton Symport Reversible, periplasmatic, no gene assigned.
- glucuronide-thiomethyl-acetaminophen conjugate [extracellular space] <-> glucuronide-thiomethyl-acetaminophen conjugate [periplasm]. glucuronide-thiomethyl-acetaminophen conjugate diffusion extracellular to periplasm, no gene assigned.
- Oxidized glutathione [extracellular space] <-> Oxidized glutathione [periplasm]. Oxidized glutathione diffusion extracellular to periplasm, no gene assigned.
- Oxidized glutathione [periplasm] -> Oxidized glutathione [cytosol]. oxidized glutathione irreversible uniport, periplasmatic, no gene assigned.
- H2O [extracellular space] <-> H2O [periplasm]. Water diffusion extracellular to periplasm, no gene assigned.
- H2O [periplasm] <-> H2O [cytosol]. H2O Transport via Diffusion, periplasmatic, no gene assigned.
- Hydrogen sulfide [extracellular space] <-> Hydrogen sulfide [periplasm]. Hydrogen sulfide diffusion extracellular to periplasm, no gene assigned.
- Hydrogen sulfide [periplasm] <-> Hydrogen sulfide [cytosol]. h2s transport (diffusion), periplasmatic, no gene assigned.
- Hydrogen [cytosol] <-> Hydrogen [periplasm]. hydrogen transport, periplasmatic, no gene assigned.
- Hydrogen [extracellular space] <-> Hydrogen [periplasm]. Hydrogen diffusion extracellular to periplasm, no gene assigned.
- hyaluronan degradation product 1 [extracellular space] <-> hyaluronan degradation product 1 [periplasm]. hyaluronan degradation product 1 diffusion extracellular to periplasm, no gene assigned.
- hyaluronan biosynthesis, precursor 1 [extracellular space] <-> hyaluronan biosynthesis, precursor 1 [periplasm]. hyaluronan biosynthesis, precursor 1 diffusion extracellular to periplasm, no gene assigned.
- hyaluronan [extracellular space] <-> hyaluronan [periplasm]. hyaluronan diffusion extracellular to periplasm, no gene assigned.
- ATP [cytosol] + H2O [cytosol] + Hg2+ [cytosol] -> ADP [cytosol] + H+ [cytosol] + Hg2+ [periplasm] + phosphate [cytosol]. Mercury (Hg+2) ABC transporter, periplasmatic, no gene assigned.
- Hg2+ [extracellular space] <-> Hg2+ [periplasm]. Hg2+ diffusion extracellular to periplasm, no gene assigned.
- L-histidine [extracellular space] <-> L-histidine [periplasm]. L-histidine diffusion extracellular to periplasm, no gene assigned.
- H+ [periplasm] + L-histidine [periplasm] <-> H+ [cytosol] + L-histidine [cytosol]. L-histidine reversible transport via proton symport, periplasmatic, no gene assigned.
- Homogalacturonan, 100 galacturonate residues. Assumed to be methylated/ acetylated in every 5th residue. Citrus HG consists of 7... <Preview truncated at 128 characters> [extracellular space] <-> Homogalacturonan, 100 galacturonate residues. Assumed to be methylated/ acetylated in every 5th residue. Citrus HG consists of 7... <Preview truncated at 128 characters> [periplasm]. Homogalacturonan, 100 galacturonate residues. Assumed to be methylated/ acetylated in every 5th residue. Citrus HG consists of 7... <Preview truncated at 128 characters>, no gene assigned.
- Hesperetin 3,7-Diglucuronide [extracellular space] <-> Hesperetin 3,7-Diglucuronide [periplasm]. Hesperetin 3,7-Diglucuronide diffusion extracellular to periplasm, no gene assigned.
- Hesperetin 3-O-Glucuronide 7-Sulfate [extracellular space] <-> Hesperetin 3-O-Glucuronide 7-Sulfate [periplasm]. Hesperetin 3-O-Glucuronide 7-Sulfate diffusion extracellular to periplasm, no gene assigned.
- Hesperetin 3-O-Glucuronide (Aglycone Of Hesperidin) [extracellular space] <-> Hesperetin 3-O-Glucuronide (Aglycone Of Hesperidin) [periplasm]. Hesperetin 3-O-Glucuronide (Aglycone Of Hesperidin) diffusion extracellular to periplasm, no gene assigned.
- Hesperetin 3-O-Sulfate [extracellular space] <-> Hesperetin 3-O-Sulfate [periplasm]. Hesperetin 3-O-Sulfate diffusion extracellular to periplasm, no gene assigned.
- Hesperetin 7-O-Glucuronide 3-Sulfate [extracellular space] <-> Hesperetin 7-O-Glucuronide 3-Sulfate [periplasm]. Hesperetin 7-O-Glucuronide 3-Sulfate diffusion extracellular to periplasm, no gene assigned.
- Hesperetin 7-O-Glucuronide (Aglycone Of Hesperidin) [extracellular space] <-> Hesperetin 7-O-Glucuronide (Aglycone Of Hesperidin) [periplasm]. Hesperetin 7-O-Glucuronide (Aglycone Of Hesperidin) diffusion extracellular to periplasm, no gene assigned.
- Hesperetin 7-O-Sulfate [extracellular space] <-> Hesperetin 7-O-Sulfate [periplasm]. Hesperetin 7-O-Sulfate diffusion extracellular to periplasm, no gene assigned.
- Hesperetin [extracellular space] <-> Hesperetin [periplasm]. Hesperetin diffusion extracellular to periplasm, no gene assigned.
- H+ [extracellular space] <-> H+ [periplasm]. proton diffusion extracellular to periplasm, no gene assigned.
- ibuprofen acyl glucuronide [extracellular space] <-> ibuprofen acyl glucuronide [periplasm]. ibuprofen acyl glucuronide diffusion extracellular to periplasm, no gene assigned.
- ibuprofen-S [extracellular space] <-> ibuprofen-S [periplasm]. ibuprofen-S diffusion extracellular to periplasm, no gene assigned.
- L-iduronate [extracellular space] <-> L-iduronate [periplasm]. L-iduronate diffusion extracellular to periplasm, no gene assigned.
- L-isoleucine [extracellular space] <-> L-isoleucine [periplasm]. L-isoleucine diffusion extracellular to periplasm, no gene assigned.
- H+ [periplasm] + L-isoleucine [periplasm] <-> H+ [cytosol] + L-isoleucine [cytosol]. L-isoleucine reversible transport via proton symport, periplasmatic, no gene assigned.
- Indomethacin Glucuronide [extracellular space] <-> Indomethacin Glucuronide [periplasm]. Indomethacin Glucuronide diffusion extracellular to periplasm, no gene assigned.
- Indomethacin [extracellular space] <-> Indomethacin [periplasm]. Indomethacin diffusion extracellular to periplasm, no gene assigned.
- Inosine [extracellular space] <-> Inosine [periplasm]. Inosine diffusion extracellular to periplasm, no gene assigned.
- H+ [periplasm] + Inosine [periplasm] <-> H+ [cytosol] + Inosine [cytosol]. Inosine Transport in via Proton Symport, Reversible, periplasmatic, no gene assigned.
- Chicory inulin [extracellular space] <-> Chicory inulin [periplasm]. Chicory inulin, 30 monosaccharide units (29 fru, 1 glc) on average diffusion extracellular to periplasm, no gene assigned.
- Indanyl Glucuronide M1 [extracellular space] <-> Indanyl Glucuronide M1 [periplasm]. Indanyl Glucuronide M1 diffusion extracellular to periplasm, no gene assigned.
- Indinavir [extracellular space] <-> Indinavir [periplasm]. Indinavir diffusion extracellular to periplasm, no gene assigned.
- Isobutyrate, 2-Methylpropanoate [extracellular space] <-> Isobutyrate, 2-Methylpropanoate [periplasm]. Isobutyrate, 2-Methylpropanoate diffusion extracellular to periplasm, no gene assigned.
- H+ [periplasm] + Isobutyrate, 2-Methylpropanoate [periplasm] <-> H+ [cytosol] + Isobutyrate, 2-Methylpropanoate [cytosol]. Isobutyrate transport via proton symport, periplasmatic, no gene assigned.
- Isocaproate [extracellular space] <-> Isocaproate [periplasm]. Isocaproate diffusion extracellular to periplasm, no gene assigned.
- H+ [periplasm] + Isocaproate [periplasm] <-> H+ [cytosol] + Isocaproate [cytosol]. Isocaproate transport via proton symport, periplasmatic, no gene assigned.
- Isosorbide 5-Mononitrate 2-Beta-D-Glucuronide [extracellular space] <-> Isosorbide 5-Mononitrate 2-Beta-D-Glucuronide [periplasm]. Isosorbide 5-Mononitrate 2-Beta-D-Glucuronide diffusion extracellular to periplasm, no gene assigned.
- Isosorbide 5-Mononitrate [extracellular space] <-> Isosorbide 5-Mononitrate [periplasm]. Isosorbide 5-Mononitrate  diffusion extracellular to periplasm, no gene assigned.
- Isovalerate, 3-Methylbutanoate [extracellular space] <-> Isovalerate, 3-Methylbutanoate [periplasm]. Isovalerate, 3-Methylbutanoate diffusion extracellular to periplasm, no gene assigned.
- H+ [periplasm] + Isovalerate, 3-Methylbutanoate [periplasm] <-> H+ [cytosol] + Isovalerate, 3-Methylbutanoate [cytosol]. Isovalerate transport via proton symport, periplasmatic, no gene assigned.
- Kestopentaose (4 fru, 1 glc inulin-type fructo-oligosaccharide) [extracellular space] <-> Kestopentaose (4 fru, 1 glc inulin-type fructo-oligosaccharide) [periplasm]. Kestopentaose (4 fru, 1 glc inulin-type fructo-oligosaccharide) diffusion extracellular to periplasm, no gene assigned.
- Kestotetraose (3 fru, 1 glc inulin-type fructo-oligosaccharide) [extracellular space] <-> Kestotetraose (3 fru, 1 glc inulin-type fructo-oligosaccharide) [periplasm]. Kestotetraose (3 fru, 1 glc inulin-type fructo-oligosaccharide) diffusion extracellular to periplasm, no gene assigned.
- Kestose (2 fru, 1 glc inulin-type fructo-oligosaccharide) [extracellular space] <-> Kestose (2 fru, 1 glc inulin-type fructo-oligosaccharide) [periplasm]. Kestose (2 fru, 1 glc inulin-type fructo-oligosaccharide) diffusion extracellular to periplasm, no gene assigned.
- Ketoprofen Glucuronide [extracellular space] <-> Ketoprofen Glucuronide [periplasm]. Ketoprofen Glucuronide diffusion extracellular to periplasm, no gene assigned.
- Ketoprofen (2-(3-Benzoylphenyl)Propionic Acid) [extracellular space] <-> Ketoprofen (2-(3-Benzoylphenyl)Propionic Acid) [periplasm]. Ketoprofen (2-(3-Benzoylphenyl)Propionic Acid) diffusion extracellular to periplasm, no gene assigned.
- potassium [extracellular space] <-> potassium [periplasm]. potassium diffusion extracellular to periplasm, no gene assigned.
- potassium [periplasm] <-> potassium [cytosol]. potassium transport via uniport reversible (facilitated diffusion), periplasmatic, no gene assigned.
- H+ [periplasm] + potassium [cytosol] -> H+ [cytosol] + potassium [periplasm]. potassium proton antiporter irreversible, periplasmatic, no gene assigned.
- Lactulose [extracellular space] <-> Lactulose [periplasm]. Lactulose diffusion extracellular to periplasm, no gene assigned.
- H+ [periplasm] + Lactulose [periplasm] <-> H+ [cytosol] + Lactulose [cytosol]. Lactulose transport via proton symport, periplasmatic, no gene assigned.
- D-lactate [extracellular space] <-> D-lactate [periplasm]. D-lactate diffusion extracellular to periplasm, no gene assigned.
- H+ [periplasm] + D-lactate [periplasm] <-> H+ [cytosol] + D-lactate [cytosol]. D-Lactate Transport via Proton Symport, periplasmatic, no gene assigned.
- L-lactate [extracellular space] <-> L-lactate [periplasm]. L-lactate diffusion extracellular to periplasm, no gene assigned.
- H+ [periplasm] + L-lactate [periplasm] <-> H+ [cytosol] + L-lactate [cytosol]. L-Lactate Reversible Transport via Proton Symport, periplasmatic, no gene assigned.
- Lactose [extracellular space] <-> Lactose [periplasm]. Lactose diffusion extracellular to periplasm, no gene assigned.
- ATP [cytosol] + H2O [cytosol] + Lactose [periplasm] -> ADP [cytosol] + H+ [cytosol] + Lactose [cytosol] + phosphate [cytosol]. lactose transport via ABC system (import), periplasmatic, no gene assigned.
- L-leucine [extracellular space] <-> L-leucine [periplasm]. L-leucine diffusion extracellular to periplasm, no gene assigned.
- H+ [periplasm] + L-leucine [periplasm] <-> H+ [cytosol] + L-leucine [cytosol]. L-leucine reversible transport via proton symport, periplasmatic, no gene assigned.
- Losartan-E3174/ losartan-M6 [extracellular space] <-> Losartan-E3174/ losartan-M6 [periplasm]. Losartan-E3174/ losartan-M6 diffusion extracellular to periplasm, no gene assigned.
- Losartan-N1-glucuronide [extracellular space] <-> Losartan-N1-glucuronide [periplasm]. Losartan-N1-glucuronide diffusion extracellular to periplasm, no gene assigned.
- Losartan-M4 (glucuronide derivative) [extracellular space] <-> Losartan-M4 (glucuronide derivative) [periplasm]. Losartan-M4 (glucuronide derivative) diffusion extracellular to periplasm, no gene assigned.
- Losartan-N2-glucuronide / Losartan-M7 [extracellular space] <-> Losartan-N2-glucuronide / Losartan-M7 [periplasm]. Losartan-N2-glucuronide / Losartan-M7 diffusion extracellular to periplasm, no gene assigned.
- Losartan [extracellular space] <-> Losartan [periplasm]. Losartan diffusion extracellular to periplasm, no gene assigned.
- L-lysine [extracellular space] <-> L-lysine [periplasm]. L-lysine diffusion extracellular to periplasm, no gene assigned.
- H+ [periplasm] + L-lysine [cytosol] <-> H+ [cytosol] + L-lysine [periplasm]. L-lysine transport out via proton antiport reversible, periplasmatic, no gene assigned.
- Glycodeoxycholic Acid [extracellular space] <-> Glycodeoxycholic Acid [periplasm]. Glycodeoxycholic Acid diffusion extracellular to periplasm, no gene assigned.
- Maltose [extracellular space] <-> Maltose [periplasm]. Maltose diffusion extracellular to periplasm, no gene assigned.
- ATP [cytosol] + H2O [cytosol] + Maltose [periplasm] -> ADP [cytosol] + H+ [cytosol] + Maltose [cytosol] + phosphate [cytosol]. maltose transport via ABC system, periplasmatic (EC 3.6.3.19), no gene assigned.
- D-Mannose [extracellular space] <-> D-Mannose [periplasm]. D-Mannose diffusion extracellular to periplasm, no gene assigned.
- ATP [cytosol] + H2O [cytosol] + D-Mannose [periplasm] -> ADP [cytosol] + H+ [cytosol] + D-Mannose [cytosol] + phosphate [cytosol]. mannose transport via ABC transporter, periplasmatic, no gene assigned.
- Midazolam-Glucuronide [extracellular space] <-> Midazolam-Glucuronide [periplasm]. Midazolam-Glucuronide diffusion extracellular to periplasm, no gene assigned.
- Midazolam Glucuronide [extracellular space] <-> Midazolam Glucuronide [periplasm]. Midazolam Glucuronide diffusion extracellular to periplasm, no gene assigned.
- Midazolam [extracellular space] <-> Midazolam [periplasm]. Midazolam diffusion extracellular to periplasm, no gene assigned.
- Melibiose [extracellular space] <-> Melibiose [periplasm]. Melibiose diffusion extracellular to periplasm, no gene assigned.
- ATP [cytosol] + H2O [cytosol] + Melibiose [periplasm] -> ADP [cytosol] + H+ [cytosol] + Melibiose [cytosol] + phosphate [cytosol]. melibiose transport via ABC system (import), periplasmatic, no gene assigned.
- methanol [extracellular space] <-> methanol [periplasm]. methanol diffusion extracellular to periplasm, no gene assigned.
- methanol [periplasm] <-> methanol [cytosol]. Methanol Diffusion, periplasmatic, no gene assigned.
- L-methionine-R-sulfoxide [extracellular space] <-> L-methionine-R-sulfoxide [periplasm]. L-methionine-R-sulfoxide diffusion extracellular to periplasm, no gene assigned.
- ATP [cytosol] + H2O [cytosol] + L-methionine-R-sulfoxide [periplasm] -> ADP [cytosol] + H+ [cytosol] + L-methionine-R-sulfoxide [cytosol] + phosphate [cytosol]. L-methionine R-oxide transport via ABC system, periplasmatic, no gene assigned.
- L-Methionine Sulfoxide [extracellular space] <-> L-Methionine Sulfoxide [periplasm]. L-Methionine Sulfoxide diffusion extracellular to periplasm, no gene assigned.
- ATP [cytosol] + H2O [cytosol] + L-Methionine Sulfoxide [periplasm] -> ADP [cytosol] + H+ [cytosol] + L-Methionine Sulfoxide [cytosol] + phosphate [cytosol]. L-methionine S-oxide transport via ABC system, periplasmatic, no gene assigned.
- D-Methionine [extracellular space] <-> D-Methionine [periplasm]. D-Methionine diffusion extracellular to periplasm, no gene assigned.
- ATP [cytosol] + H2O [cytosol] + D-Methionine [periplasm] -> ADP [cytosol] + H+ [cytosol] + D-Methionine [cytosol] + phosphate [cytosol]. D-methionine transport via ABC system, periplasmatic, no gene assigned.
- L-methionine [extracellular space] <-> L-methionine [periplasm]. L-methionine diffusion extracellular to periplasm, no gene assigned.
- H+ [periplasm] + L-methionine [periplasm] <-> H+ [cytosol] + L-methionine [cytosol]. L-methionine reversible transport via proton symport, periplasmatic, no gene assigned.
- magnesium [extracellular space] <-> magnesium [periplasm]. magnesium diffusion extracellular to periplasm, no gene assigned.
- ATP [cytosol] + H2O [cytosol] + magnesium [periplasm] -> ADP [cytosol] + H+ [cytosol] + magnesium [cytosol] + phosphate [cytosol]. magnesium transport via ABC system, periplasmatic, no gene assigned.
- magnesium [cytosol] <-> magnesium [periplasm]. magnesium transport in/out via permease (no H+), periplasmatic, no gene assigned.
- Misonidazole Glucuronide [extracellular space] <-> Misonidazole Glucuronide [periplasm]. Misonidazole Glucuronide diffusion extracellular to periplasm, no gene assigned.
- Misonidazole [extracellular space] <-> Misonidazole [periplasm]. Misonidazole diffusion extracellular to periplasm, no gene assigned.
- Menaquinone 8 [cytosol] <-> Menaquinone 8 [periplasm]. Menaquinone Secretion/ Uptake (Menaquinone 8), periplasmatic, no gene assigned.
- Menaquinone 8 [extracellular space] <-> Menaquinone 8 [periplasm]. Menaquinone 8 diffusion extracellular to periplasm, no gene assigned.
- Mn2+ [extracellular space] <-> Mn2+ [periplasm]. Mn2+ diffusion extracellular to periplasm, no gene assigned.
- H+ [periplasm] + Mn2+ [periplasm] -> H+ [cytosol] + Mn2+ [cytosol]. manganese transport in via proton symport, periplasmatic, no gene assigned.
- Morphine 3-Glucuronide [extracellular space] <-> Morphine 3-Glucuronide [periplasm]. Morphine 3-Glucuronide diffusion extracellular to periplasm, no gene assigned.
- Morphine 6-Glucuronide [extracellular space] <-> Morphine 6-Glucuronide [periplasm]. Morphine 6-Glucuronide diffusion extracellular to periplasm, no gene assigned.
- Morphine [extracellular space] <-> Morphine [periplasm]. Morphine diffusion extracellular to periplasm, no gene assigned.
- Metronidazole Beta-D-Glucuronide [extracellular space] <-> Metronidazole Beta-D-Glucuronide [periplasm]. Metronidazole Beta-D-Glucuronide diffusion extracellular to periplasm, no gene assigned.
- Metronidazole [extracellular space] <-> Metronidazole [periplasm]. Metronidazole diffusion extracellular to periplasm, no gene assigned.
- Sodium [extracellular space] <-> Sodium [periplasm]. Sodium diffusion extracellular to periplasm, no gene assigned.